Glycolysis/gluconeogenesis in Clostridium difficile NAP07
Subsystem of AGORA 1.03 Clostridium difficile NAP07, a genome-scale metabolic model of Clostridium difficile NAP07. It holds 34 reactions and 43 genes.

reaction | equation | compartment | EC | gene rule | PMID
6PHBG: 6-phospho-beta-glucosidase | H2O + Salicin 6-phosphate → 2-(Hydroxymethyl)phenol + D-Glucose 6-phosphate | cytosol | 3.2.1.86 | 525258.3.peg.1010 or (525258.3.peg.1039 and 525258.3.peg.1040) or 525258.3.peg.1048 or 525258.3.peg.1184 or 525258.3.peg.2017 or 525258.3.peg.377 or (525258.3.peg.458 and 525258.3.peg.992) | -
G6PI: alpha-D-Glucose 6-phosphate ketol-isomerase | D-Glucose 6-phosphate ⇌ beta-D-glucose 6-phosphate | cytosol | 5.1.3.15, 5.3.1.9 | 525258.3.peg.894 | -
G6PI3: beta-D-Glucose 6-phosphate ketol-isomerase | beta-D-glucose 6-phosphate ⇌ D-Fructose 6-phosphate | cytosol | 5.3.1.9 | 525258.3.peg.894 | -
PFK: Phosphofructokinase | ATP + D-Fructose 6-phosphate → ADP + D-Fructose 1,6-bisphosphate + H+ | cytosol | 2.7.1.11 | 525258.3.peg.964 | -
FBA: Fructose-Bisphosphate Aldolase | D-Fructose 1,6-bisphosphate ⇌ Dihydroxyacetone phosphate + Glyceraldehyde 3-phosphate | cytosol | 4.1.2.13 | 525258.3.peg.361 or 525258.3.peg.452 | -
TPI: Triose-Phosphate Isomerase | Dihydroxyacetone phosphate ⇌ Glyceraldehyde 3-phosphate | cytosol | 5.3.1.1 | 525258.3.peg.777 | -
D_GLY3PRi: glyceraldehyde-3-phosphate dehydrogenase (NADP+) irreversible | Glyceraldehyde 3-phosphate + H2O + NADP+ → 3-Phospho-D-glycerate + 2 H+ + NADPH | cytosol | - | 525258.3.peg.193 | -
PGK: Phosphoglycerate Kinase | 3-Phospho-D-glycerate + ATP ⇌ 3-Phospho-D-glyceroyl phosphate + ADP | cytosol | 2.7.2.3 | 525258.3.peg.778 | -
GAPD: Glyceraldehyde-3-Phosphate Dehydrogenase | Glyceraldehyde 3-phosphate + NAD+ + phosphate ⇌ 3-Phospho-D-glyceroyl phosphate + H+ + NADH | cytosol | 1.2.1.12, 1.2.1.59 | 525258.3.peg.2422 or 525258.3.peg.779 | -
GAPD_NADP: D-Glyceraldehyde-3-phosphate:NADP+ oxidoreductase(phosphorylating) | Glyceraldehyde 3-phosphate + NADP+ + phosphate ⇌ 3-Phospho-D-glyceroyl phosphate + H+ + NADPH | cytosol | - | 525258.3.peg.193 | -
PGM: Phosphoglycerate Mutase | D-Glycerate 2-phosphate ⇌ 3-Phospho-D-glycerate | cytosol | 5.4.2.1, 5.4.2.11, 5.4.2.12 | 525258.3.peg.776 | -
FBP: Fructose-Bisphosphatase | D-Fructose 1,6-bisphosphate + H2O → D-Fructose 6-phosphate + phosphate | cytosol | 3.1.3.11 | 525258.3.peg.3190 | -
PFK(ppi): Pyrophosphate--fructose 6-phosphate 1-phosphotransferase, beta subunit (EC 2.7.1.90) | D-Fructose 6-phosphate + Diphosphate → D-Fructose 1,6-bisphosphate + H+ + phosphate | cytosol | - | 525258.3.peg.1016 | -
PGI: Glucose-6-Phosphate Isomerase | D-Glucose 6-phosphate ⇌ D-Fructose 6-phosphate | cytosol | 5.3.1.9 | 525258.3.peg.894 | -
PGMT2: phosphoglucomutase | beta D-Glucose 1-phosphate ⇌ beta-D-glucose 6-phosphate | cytosol | - | 525258.3.peg.2838 | -
6PHBG2: Salicin 6 phosphate glucohydrolase | H2O + Salicin 6-phosphate → 2-(Hydroxymethyl)phenol + beta-D-glucose 6-phosphate | cytosol | - | 525258.3.peg.1010 or (525258.3.peg.1039 and 525258.3.peg.1040) or 525258.3.peg.1048 or 525258.3.peg.1184 or 525258.3.peg.2017 or 525258.3.peg.377 or (525258.3.peg.458 and 525258.3.peg.992) | -
AB6PGH: Arbutin 6-phosphate glucohydrolase | Arbutin 6-phosphate + H2O → D-Glucose 6-phosphate + Hydroquinone | cytosol | 3.2.1.86 | 525258.3.peg.1010 or (525258.3.peg.1039 and 525258.3.peg.1040) or 525258.3.peg.1048 or 525258.3.peg.1184 or 525258.3.peg.2017 or 525258.3.peg.377 or (525258.3.peg.458 and 525258.3.peg.992) | -
AB6PGH2: Arbutin 6-phosphate glucohydrolase | Arbutin 6-phosphate + H2O → beta-D-glucose 6-phosphate + Hydroquinone | cytosol | - | 525258.3.peg.1010 or (525258.3.peg.1039 and 525258.3.peg.1040) or 525258.3.peg.1048 or 525258.3.peg.1184 or 525258.3.peg.2017 or 525258.3.peg.377 or (525258.3.peg.458 and 525258.3.peg.992) | -
ALCD2x: alcohol dehydrogenase (ethanol) | ethanol + NAD+ ⇌ acetaldehyde + H+ + NADH | cytosol | 1.1.1.1, 1.1.1.71 | 525258.3.peg.1021 or 525258.3.peg.1119 or 525258.3.peg.1160 or 525258.3.peg.1223 or 525258.3.peg.2527 or 525258.3.peg.396 | -
ALDD2x: Aldehyde Dehydrogenase (Acetaldehyde, NAD) | acetaldehyde + H2O + NAD+ → acetate + 2 H+ + NADH | cytosol | 1.2.1.3, 1.2.1.5 | 525258.3.peg.1857 | -
ALDD8x: aldehyde dehydrogenase D glyceraldehyde NAD | D-Glyceraldehyde + H2O + NAD+ → D-glycerate + 2 H+ + NADH | cytosol | - | 525258.3.peg.1857 | -
BGLA1: 6-phospho-beta-glucosidase | 6-Phospho-beta-D-glucosyl-(1,4)-D-glucose + H2O → D-Glucose 6-phosphate + D-glucose | cytosol | - | 525258.3.peg.1010 or (525258.3.peg.1039 and 525258.3.peg.1040) or 525258.3.peg.1048 or 525258.3.peg.1184 or 525258.3.peg.2017 or 525258.3.peg.377 or (525258.3.peg.458 and 525258.3.peg.992) | -
HEX1: Hexokinase (D-Glucose:ATP) | ATP + D-glucose → ADP + D-Glucose 6-phosphate + H+ | cytosol | 2.7.1.1, 2.7.1.2 | - | -
ENO: Enolase | D-Glycerate 2-phosphate ⇌ H2O + Phosphoenolpyruvate | cytosol | 4.2.1.11 | 525258.3.peg.775 | -
PYK: Pyruvate Kinase | ADP + H+ + Phosphoenolpyruvate → ATP + pyruvate | cytosol | 2.7.1.40 | 525258.3.peg.963 | -
LDH_L: L-Lactate Dehydrogenase | (S)-lactate + NAD+ ⇌ H+ + NADH + pyruvate | cytosol | 1.1.1.27 | 525258.3.peg.2813 | -
PDHa: pyruvate dehydrogenase (lipoamide) | H+ + lipoamide + pyruvate → S-Acetyldihydrolipoamide + CO2 | cytosol | 1.2.4.1 | - | -
PDHbr: pyruvate dehydrogenase (dihydrolipoamide) reversible | S-Acetyldihydrolipoamide + CoA ⇌ Acetyl-CoA + dihydrolipoamide | cytosol | 2.3.1.12, 2.3.1.168 | 525258.3.peg.3403 | -
PDHc: pyruvate dehydrogenase (dihydrolipoamide dehydrogenase) | dihydrolipoamide + NAD+ → H+ + lipoamide + NADH | cytosol | - | 525258.3.peg.1116 or 525258.3.peg.2106 or 525258.3.peg.3402 | -
PPDK: Pyruvate,phosphate dikinase. | ATP + phosphate + pyruvate → AMP + H+ + Phosphoenolpyruvate + Diphosphate | cytosol | 2.7.9.1 | 525258.3.peg.1634 | -
PPS: phosphoenolpyruvate synthase | ATP + H2O + pyruvate → AMP + 2 H+ + Phosphoenolpyruvate + phosphate | cytosol | 2.7.9.2 | 525258.3.peg.191 | -
FRUK: fructose-1-phosphate kinase | ATP + D-Fructose 1-phosphate → ADP + D-Fructose 1,6-bisphosphate + H+ | cytosol | 2.7.1.56 | 525258.3.peg.1799 | -
GLGC: glucose-1-phosphate adenylyltransferase | ATP + D-Glucose 1-phosphate + H+ → ADP alpha-D-glucoside(2-) + Diphosphate | cytosol | 2.7.7.27 | 525258.3.peg.1954 and 525258.3.peg.1955 | -
PFK_2: Phosphofructokinase | ATP + D-Tagatose 6-phosphate → ADP + H+ + D-Tagatose 1,6-biphosphate | cytosol | 2.7.1.11, 2.7.1.144, 2.7.1.56 | 525258.3.peg.1016 or (525258.3.peg.1050 and 525258.3.peg.511) or (525258.3.peg.1799 and 525258.3.peg.511) or 525258.3.peg.964 | -